# Cardiolipin Biosynthesis CL(8:0/i-12:0/a-21:0/24:0) (SMP0374901)

Organism: Homo sapiens
Category: Metabolite Pathway / Metabolic

## Reactions among these elements
1. Dihydroxyacetone phosphate + NADH => Glycerol 3-phosphate + NAD; enzyme: Glycerol-3-phosphate dehydrogenase [NAD(+)], cytoplasmic (GPD1)
2. Octanoyl-CoA + Glycerol 3-phosphate => Coenzyme A + LysoPA(8:0/0:0); enzyme: Glycerol-3-phosphate acyltransferase (GPAM)
3. LysoPA(8:0/0:0) + Isododecanoyl-CoA => Coenzyme A + PA(8:0/i-12:0); enzyme: 1-Acyl-sn-glycerol-3-phosphate acyltransferase epsilon

## Proteins
Glycerol-3-phosphate dehydrogenase [NAD(+)], cytoplasmic (GPD1, P21695); 1-Acyl-sn-glycerol-3-phosphate acyltransferase epsilon (AGPAT5, Q9NUQ2); Phosphatidate cytidylyltransferase 2 (CDS2, O95674); CDP-diacylglycerol--glycerol-3-phosphate 3-phosphatidyltransferase, mitochondrial (PGS1, Q32NB8); Phosphatidylglycerophosphatase and protein-tyrosine phosphatase 1 (PTPMT1, Q8WUK0); Cardiolipin synthase (CRLS1, Q9UJA2); Glycerol-3-phosphate acyltransferase

## Genes in the diagram
GPAM

## Metabolites
Coenzyme A; Cytidine monophosphate; Cytidine triphosphate; Dihydroxyacetone phosphate; Glycerol 3-phosphate; Hydrogen Ion; Isododecanoyl-CoA; LysoPA(8:0/0:0); NAD; NADH; Octanoyl-CoA; PA(8:0/i-12:0); PG(16:0/16:0); Phosphate; Pyrophosphate; Water

## Summary
Cardiolipin (CL) is an important component of the inner mitochondrial membrane where it constitutes about 20% of the total lipid composition. It is essential for the optimal function of numerous enzymes that are involved in mitochondrial energy metabolism (Wikipedia). Cardiolipin biosynthesis occurs mainly in the mitochondria, but there also exists an alternative synthesis route for CDP-diacylglycerol that takes place in the endoplasmic reticulum. This second route may supplement this pathway. All membrane-localized enzymes are coloured dark green in the image. First, dihydroxyacetone phosphate (or glycerone phosphate) from glycolysis is used by the cytosolic enzyme glycerol-3-phosphate dehydrogenase [NAD(+)] to synthesize sn-glycerol 3-phosphate. Second, the mitochondrial outer membrane enzyme glycerol-3-phosphate acyltransferase esterifies an acyl-group to the sn-1 position of sn-glycerol 3-phosphate to form 1-acyl-sn-glycerol 3-phosphate (lysophosphatidic acid or LPA). Third, the enzyme 1-acyl-sn-glycerol-3-phosphate acyltransferase converts LPA into phosphatidic acid (PA or 1,2-diacyl-sn-glycerol 3-phosphate) by esterifying an acyl-group to the sn-2 position of the glycerol backbone. PA is then transferred to the inner mitochondrial membrane to continue cardiolipin synthesis. Fourth, magnesium-dependent phosphatidate cytidylyltransferase catalyzes the conversion of PA into CDP-diacylglycerol. Fifth, CDP-diacylglycerol--glycerol-3-phosphate 3-phosphatidyltransferase synthesizes phosphatidylglycerophosphate (PGP). Sixth, phosphatidylglycerophosphatase and protein-tyrosine phosphatase dephosphorylates PGP to form phosphatidylglycerol (PG). Last, cardiolipin synthase catalyzes the synthesis of cardiolipin by transferring a phosphatidyl group from a second CDP-diacylglycerol to PG. It requires a divalent metal cation cofactor.

## References
PMID 16678169, PMID 21173190, PMID 22409430, PMID 18238778, PMID 24549054, PMID 7772607, PMID 14702039, PMID 17974005